map00740 in an organism or community that the file does not name
Subsystem of Bacteria_sp_5 (MetabioinfomicsLab/Sanguineti_2025_code), a genome-scale metabolic model of an organism or community that the file does not name. It holds 7 reactions and 3 genes.

1. GTP 7,8-8,9-dihydrolase (diphosphate-forming), EC 3.5.4.25
   3 H2O + GTP -> PPi + 3 H+ + Formate + 2,5-Diamino-6-(5'-phosphoribosylamino)-4-pyrimidineone  (cytosol)
   Genes: mca_mca_bin_89263_contig_108644_244_1428

2. 2,5-Diamino-6-hydroxy-4-(5-phosphoribosylamino)-pyrimidine 2-aminohydrolase, EC 3.5.4.26
   H2O + H+ + 2,5-Diamino-6-(5'-phosphoribosylamino)-4-pyrimidineone -> NH3 + 5-Amino-6--5-phosphoribosylaminouracil  (cytosol)
   Genes: mca_mca_bin_89263_contig_116626_1047_22

3. 5-amino-6-(5-phosphoribitylamino)uracil:NADP+ 1'-oxidoreductase, EC 1.1.1.193
   NADP + 5-Amino-6--5-phosphoribitylaminouracil <-> H+ + NADPH + 5-Amino-6--5-phosphoribosylaminouracil  (cytosol)
   Genes: mca_mca_bin_89263_contig_116626_1047_22

4. D-ribulose 5-phosphate formate-lyase (L-3,4-dihydroxybutan-2-one 4-phosphate-forming), EC 4.1.99.12
   D-Ribulose5-phosphate -> H+ + Formate + 3-4-dihydroxy-2-butanone4-phosphate  (cytosol)
   Genes: mca_mca_bin_89263_contig_108644_244_1428

5. 5-amino-6-(D-ribitylamino)uracil butanedionetransferase, EC 2.5.1.78
   4--1-D-Ribitylamino-5-aminouracil + 3-4-dihydroxy-2-butanone4-phosphate <-> 2 H2O + Phosphate + H+ + 6-7-Dimethyl-8--1-D-ribityllumazine  (cytosol)
   Genes: mca_mca_bin_89263_contig_108644_1460_1909

6. GTP 8,9-hydrolase (phosphate-forming), EC 3.5.4.29
   3 H2O + GTP -> 2 Phosphate + 2 H+ + 2-Amino-5-formylamino-6-(5-phosphoribosylamino)pyrimidin-4(3H)-one  (cytosol)
   Genes: mca_mca_bin_89263_contig_108644_244_1428

7. 2,5-diamino-6-ribitylamino-4(3H)-pyrimidinone 5'-phosphate deaminase, EC 3.5.4.26
   H2O + H+ + 2,5-diamino-6-ribitylamino-4(3H)-pyrimidinone 5'-phosphate -> NH3 + 5-Amino-6--5-phosphoribitylaminouracil  (cytosol)
   Genes: mca_mca_bin_89263_contig_116626_1047_22

Genes: mca_mca_bin_89263_contig_108644_244_1428, mca_mca_bin_89263_contig_116626_1047_22, mca_mca_bin_89263_contig_108644_1460_1909